Cardiolipin Biosynthesis CL(18:2(9Z,12Z)/22:5(4Z,7Z,10Z,13Z,16Z)/22:6(4Z,7Z,10Z,13Z,16Z,19Z)/22:5(4Z,7Z,10Z,13Z,16Z)) (SMP0029506, PW030383)

Organism: Homo sapiens
Category: Metabolite Pathway / Metabolic

Summary
Cardiolipin (CL) is an important component of the inner mitochondrial membrane where it constitutes about 20% of the total lipid composition. It is essential for the optimal function of numerous enzymes that are involved in mitochondrial energy metabolism. (Wikipedia) Cardiolipin biosynthesis occurs mainly in the mitochondria, but there also exists an alternative synthesis route for CDP-diacylglycerol that takes place in the endoplasmic reticulum. This second route may supplement this pathway. All membrane-localized enzymes are coloured dark green in the image. First, dihydroxyacetone phosphate (or glycerone phosphate) from glycolysis is used by the cytosolic enzyme glycerol-3-phosphate dehydrogenase [NAD(+)] to synthesize sn-glycerol 3-phosphate. Second, the mitochondrial outer membrane enzyme glycerol-3-phosphate acyltransferase esterifies an acyl-group to the sn-1 position of sn-glycerol 3-phosphate to form 1-acyl-sn-glycerol 3-phosphate (lysophosphatidic acid or LPA). Third, the enzyme 1-acyl-sn-glycerol-3-phosphate acyltransferase converts LPA into phosphatidic acid (PA or 1,2-diacyl-sn-glycerol 3-phosphate) by esterifying an acyl-group to the sn-2 position of the glycerol backbone. PA is then transferred to the inner mitochondrial membrane to continue cardiolipin synthesis. Fourth, magnesium-dependent phosphatidate cytidylyltransferase catalyzes the conversion of PA into CDP-diacylglycerol. Fifth, CDP-diacylglycerol--glycerol-3-phosphate 3-phosphatidyltransferase synthesizes phosphatidylglycerophosphate (PGP). Sixth, phosphatidylglycerophosphatase and protein-tyrosine phosphatase dephosphorylates PGP to form phosphatidylglycerol (PG). Last, cardiolipin synthase catalyzes the synthesis of cardiolipin by transferring a phosphatidyl group from a second CDP-diacylglycerol to PG. It requires a divalent metal cation cofactor.

Reactions and transport
1. NADH + Dihydroxyacetone phosphate + Hydrogen Ion => NAD + Glycerol 3-phosphate; enzyme: Glycerol-3-phosphate dehydrogenase [NAD(+)], cytoplasmic (GPD1)
2. Linoleoyl-CoA + Glycerol 3-phosphate => Coenzyme A + LPA(18:2(9Z,12Z)/0:0); enzyme: Glycerol-3-phosphate acyltransferase 1, mitochondrial (GPAM)
3. Osbondoyl-CoA + LPA(18:2(9Z,12Z)/0:0) => Coenzyme A + PA(18:2(9Z,12Z)/22:5(4Z,7Z,10Z,13Z,16Z)); enzyme: 1-acyl-sn-glycerol-3-phosphate acyltransferase epsilon (AGPAT5)
4. PA(18:2(9Z,12Z)/22:5(4Z,7Z,10Z,13Z,16Z)) + Cytidine triphosphate => CDP-DG(18:2(9Z,12Z)/22:5(4Z,7Z,10Z,13Z,16Z)) + Pyrophosphate; enzyme: Phosphatidate cytidylyltransferase 2 (CDS2); EC 2.7.7.41
5. CDP-DG(18:2(9Z,12Z)/22:5(4Z,7Z,10Z,13Z,16Z)) + Glycerol 3-phosphate => Cytidine monophosphate + PGP(18:2(9Z,12Z)/22:5(4Z,7Z,10Z,13Z,16Z)); enzyme: CDP-diacylglycerol--glycerol-3-phosphate 3-phosphatidyltransferase, mitochondrial (PGS1); EC 2.7.8.5
6. Water + PGP(18:2(9Z,12Z)/22:5(4Z,7Z,10Z,13Z,16Z)) => PG(18:2(9Z,12Z)/22:5(4Z,7Z,10Z,13Z,16Z)) + Phosphate; enzyme: Phosphatidylglycerophosphatase and protein-tyrosine phosphatase 1 (PTPMT1)
7. PG(18:2(9Z,12Z)/22:5(4Z,7Z,10Z,13Z,16Z)) + CDP-DG(22:6(4Z,7Z,10Z,13Z,16Z,19Z)/22:5(4Z,7Z,10Z,13Z,16Z)) => Cytidine monophosphate + CL(18:2(9Z,12Z)/22:5(4Z,7Z,10Z,13Z,16Z)/22:6(4Z,7Z,10Z,13Z,16Z,19Z)/22:5(4Z,7Z,10Z,13Z,16Z)); enzyme: Cardiolipin synthase (CRLS1)

Linked pathways
Glycolysis via Dihydroxyacetone phosphate

Proteins
Phosphatidate cytidylyltransferase 2 (CDS2, O95674); Cardiolipin synthase (CRLS1, Q9UJA2); CDP-diacylglycerol--glycerol-3-phosphate 3-phosphatidyltransferase, mitochondrial (PGS1, Q32NB8); Glycerol-3-phosphate acyltransferase 1, mitochondrial (GPAM, Q9HCL2); Glycerol-3-phosphate dehydrogenase [NAD(+)], cytoplasmic (GPD1, P21695); Phosphatidylglycerophosphatase and protein-tyrosine phosphatase 1 (PTPMT1, Q8WUK0); 1-acyl-sn-glycerol-3-phosphate acyltransferase epsilon (AGPAT5, Q9NUQ2)

Metabolites
CDP-DG(18:2(9Z,12Z)/22:5(4Z,7Z,10Z,13Z,16Z)); CDP-DG(22:6(4Z,7Z,10Z,13Z,16Z,19Z)/22:5(4Z,7Z,10Z,13Z,16Z)); CL(18:2(9Z,12Z)/22:5(4Z,7Z,10Z,13Z,16Z)/22:6(4Z,7Z,10Z,13Z,16Z,19Z)/22:5(4Z,7Z,10Z,13Z,16Z)); Coenzyme A; Cytidine monophosphate; Cytidine triphosphate; Dihydroxyacetone phosphate; Glycerol 3-phosphate; Hydrogen Ion; LPA(18:2(9Z,12Z)/0:0); Linoleoyl-CoA; NAD; NADH; Osbondoyl-CoA; PA(18:2(9Z,12Z)/22:5(4Z,7Z,10Z,13Z,16Z)); PG(18:2(9Z,12Z)/22:5(4Z,7Z,10Z,13Z,16Z)); PGP(18:2(9Z,12Z)/22:5(4Z,7Z,10Z,13Z,16Z)); Phosphate; Pyrophosphate; Water

References
PMID 16678169, PMID 21173190, PMID 22409430, PMID 18238778, PMID 16460752, PMID 24549054, PMID 7772607, PMID 14702039, PMID 17974005